NP_bin_49_pep (JianfengLiu1/Biohydrogen_GEMs_iMeta): Transport
Organism: an organism or community that the file does not name
48 reactions and 18 genes.
The model file names no subsystems; reactions are grouped by the subsystem or pathway that their identifiers have in BiGG, VMH, KEGG or MetaCyc, so a group may be only a fragment of its pathway.

1. 2-Oxobutanoate transport (transport mechanism unknown - evidence from biolog data) (2OBUT_Et)
   2-Oxobutanoate [extracellular space] ⇌ 2-Oxobutanoate [cytosol]

2. 3  AMP transport inout via proton symport (3AMPt6)
   3 AMP [extracellular space] + H+ [extracellular space] → 3 AMP [cytosol] + H+ [cytosol]

3. Guanosine 3  phsophate transport inout via proton symport (3GMPt6)
   Guanosine 3 phosphate [extracellular space] + H+ [extracellular space] → Guanosine 3 phosphate [cytosol] + H+ [cytosol]

4. 3  UMP transport in via proton symport (3UMPt6)
   3 UMP [extracellular space] + H+ [extracellular space] → 3 UMP [cytosol] + H+ [cytosol]

5. Dipeptide transport via ABC system ala-leu (ALALEUt)
   Ala-Leu [extracellular space] + ATP [cytosol] + H2O [cytosol] → ADP [cytosol] + Ala-Leu [cytosol] + H+ [cytosol] + Phosphate [cytosol]

6. Dipeptide transport via ABC system ala-thr (ALATHRtr)
   Ala-L-Thr-L [extracellular space] + ATP [cytosol] + H2O [cytosol] → ADP [cytosol] + Ala-L-Thr-L [cytosol] + H+ [cytosol] + Phosphate [cytosol]

7. Arginineornithine antiporter (ARGORNt3)
   L-Arginine [extracellular space] + L Ornithine [cytosol] ⇌ L-Arginine [cytosol] + L Ornithine [extracellular space]

8. COAt
   CoA [extracellular space] ⇌ CoA [cytosol]

9. Major Facilitator(MFS) TCDB:2.A.1.14.6 (Clt)
   Chloride [extracellular space] ⇌ Chloride [cytosol]
   Genes: NP_bin_49_GM000896

10. Copper transport via ABC system (Cuabc), EC 3.6.3.4
   ATP [cytosol] + Copper [extracellular space] + H2O [cytosol] → ADP [cytosol] + Copper [cytosol] + H+ [cytosol] + Phosphate [cytosol]

11. Dipeptide transport via ABC system  ala asp (DIPEPabc1)
   Ala L asp L [extracellular space] + ATP [cytosol] + H2O [cytosol] → ADP [cytosol] + Ala L asp L [cytosol] + H+ [cytosol] + Phosphate [cytosol]
   Genes: NP_bin_49_GM000187 and NP_bin_49_GM000865

12. Dipeptide transport via ABC system  gly glu (DIPEPabc10)
   ATP [cytosol] + Gly glu L [extracellular space] + H2O [cytosol] → ADP [cytosol] + Gly glu L [cytosol] + H+ [cytosol] + Phosphate [cytosol]
   Genes: NP_bin_49_GM000187 and NP_bin_49_GM000865

13. Dipeptide transport via ABC system  met ala (DIPEPabc12)
   ATP [cytosol] + H2O [cytosol] + Met L ala L C8H16N2O3S [extracellular space] → ADP [cytosol] + H+ [cytosol] + Met L ala L C8H16N2O3S [cytosol] + Phosphate [cytosol]
   Genes: NP_bin_49_GM000187 and NP_bin_49_GM000865

14. Dipeptide transport via ABC system  gly asp (DIPEPabc13)
   ATP [cytosol] + Gly asp L [extracellular space] + H2O [cytosol] → ADP [cytosol] + Gly asp L [cytosol] + H+ [cytosol] + Phosphate [cytosol]
   Genes: NP_bin_49_GM000187 and NP_bin_49_GM000865

15. Dipeptide transport via ABC system  gly pro L (DIPEPabc14)
   ATP [cytosol] + Gly pro L C7H12N2O3 [extracellular space] + H2O [cytosol] → ADP [cytosol] + Gly pro L C7H12N2O3 [cytosol] + H+ [cytosol] + Phosphate [cytosol]
   Genes: NP_bin_49_GM000187 and NP_bin_49_GM000865

16. Dipeptide transport via ABC system  cgly (DIPEPabc15)
   ATP [cytosol] + Cys Gly [extracellular space] + H2O [cytosol] → ADP [cytosol] + Cys Gly [cytosol] + H+ [cytosol] + Phosphate [cytosol]
   Genes: NP_bin_49_GM000187 and NP_bin_49_GM000865

17. Dipeptide transport via ABC system  ala glu (DIPEPabc3)
   Ala L glu L [extracellular space] + ATP [cytosol] + H2O [cytosol] → ADP [cytosol] + Ala L glu L [cytosol] + H+ [cytosol] + Phosphate [cytosol]
   Genes: NP_bin_49_GM000187 and NP_bin_49_GM000865

18. Dipeptide transport via ABC system  gly asn (DIPEPabc8)
   ATP [cytosol] + Gly asn L [extracellular space] + H2O [cytosol] → ADP [cytosol] + Gly asn L [cytosol] + H+ [cytosol] + Phosphate [cytosol]
   Genes: NP_bin_49_GM000187 and NP_bin_49_GM000865

19. Iron (III) transport via ABC system (FE3abc), EC 3.6.3.30
   ATP [cytosol] + Iron (Fe3+) [extracellular space] + H2O [cytosol] → ADP [cytosol] + Iron (Fe3+) [cytosol] + H+ [cytosol] + Phosphate [cytosol]
   Genes: NP_bin_49_GM000233

20. FEexchange
   Iron (Fe3+) [extracellular space] ⇌ Iron (Fe3+) [cytosol]

21. D galactose transport in via proton symport (GALt2)
   D-Galactose [extracellular space] + H+ [extracellular space] → D-Galactose [cytosol] + H+ [cytosol]
   Genes: NP_bin_49_GM000659

22. Gly-Phe ABC transporters (GLYPHEtr)
   ATP [cytosol] + Gly-Phe [extracellular space] + H2O [cytosol] → ADP [cytosol] + Gly-Phe [cytosol] + Phosphate [cytosol]

23. Glutathione transport (GTHRDt2_1)
   ATP [cytosol] + Reduced glutathione [extracellular space] + H2O [cytosol] → ADP [cytosol] + Reduced glutathione [cytosol] + H+ [cytosol] + Phosphate [cytosol]
   Genes: NP_bin_49_GM000865

24. H2s transport (diffusion) (H2St1)
   Hydrogen sulfide [cytosol] ⇌ Hydrogen sulfide [extracellular space]
   Genes: none (spontaneous)

25. L-isoleucine transport via ABC system (ILEabc)
   ATP [cytosol] + H2O [cytosol] + L-Isoleucine [extracellular space] → ADP [cytosol] + H+ [cytosol] + L-Isoleucine [cytosol] + Phosphate [cytosol]

26. Potassium transport via uniport (facilitated diffusion) (Kt1)
   Potassium [extracellular space] ⇌ Potassium [cytosol]
   Genes: NP_bin_49_GM000548

27. Tripeptide transport (LYSGLUGLYtr)
   ATP [cytosol] + H2O [cytosol] + Lysine-glutamine-glycine tripeptide [extracellular space] → ADP [cytosol] + H+ [cytosol] + Lysine-glutamine-glycine tripeptide [cytosol] + Phosphate [cytosol]

28. L LACt3 (L_LACt3)
   H+ [extracellular space] + L-Lactate [cytosol] → H+ [cytosol] + L-Lactate [extracellular space]
   Genes: NP_bin_49_GM000410

29. MAN1P transport inout via proton symport (MAN1Pt6)
   H+ [extracellular space] + D-Mannose 1-phosphate [extracellular space] ⇌ H+ [cytosol] + D-Mannose 1-phosphate [cytosol]

30. Magnesium transport in/out via permease (no H+) (MGt5)
   Magnesium [cytosol] ⇌ Magnesium [extracellular space]
   Genes: NP_bin_49_GM000860

31. Manganese transport via ABC system (MNabc), EC 3.6.3.35
   ATP [cytosol] + H2O [cytosol] + Manganese [extracellular space] → ADP [cytosol] + H+ [cytosol] + Manganese [cytosol] + Phosphate [cytosol]
   Genes: NP_bin_49_GM000220

32. NADH: quinone oxidoreductas, NQR-type (NADHNQR)
   4 H+ [cytosol] + Sodium [cytosol] + NADH [cytosol] + Ubiquinone-8 [cytosol] → 3 H+ [periplasm] + Sodium [periplasm] + NAD+ [cytosol] + Ubiquinol-8 [cytosol]
   Genes: NP_bin_49_GM000205 and NP_bin_49_GM000471 and NP_bin_49_GM000473

33. Potassium/sodium symport system (periplasm) (NAKt2pp)
   Potassium [periplasm] + Sodium [periplasm] → Potassium [cytosol] + Sodium [cytosol]
   Genes: NP_bin_49_GM000549

34. Phosphate transport via ABC system (PIabc), EC 3.6.3.27
   ATP [cytosol] + H2O [cytosol] + Phosphate [extracellular space] → ADP [cytosol] + H+ [cytosol] + 2 Phosphate [cytosol]
   Genes: NP_bin_49_GM001043 or (NP_bin_49_GM001043 and NP_bin_49_GM001044 and NP_bin_49_GM001045 and NP_bin_49_GM001046)

35. Propanoyl phosphate transport (transport mechanism unknown - evidence from biolog data) (PPAP_Et)
   Propanoyl phosphate [extracellular space] ⇌ Propanoyl phosphate [cytosol]

36. Diphosphate transport in via ABC system (PPIabc)
   ATP [cytosol] + H2O [cytosol] + Diphosphate [extracellular space] → ADP [cytosol] + H+ [cytosol] + Phosphate [cytosol] + Diphosphate [cytosol]
   Genes: NP_bin_49_GM001043

37. Tripeptide Opp3 transport (PROHISGLUtr)
   ATP [cytosol] + H2O [cytosol] + Proline-histidine-glutamine tripeptide [extracellular space] → ADP [cytosol] + H+ [cytosol] + Phosphate [cytosol] + Proline-histidine-glutamine tripeptide [cytosol]
   Genes: NP_bin_49_GM000865

38. Tripeptide transport (SERGLUGLNtr)
   ATP [cytosol] + H2O [cytosol] + Serine-glutamine-glycine tripeptide [extracellular space] → ADP [cytosol] + H+ [cytosol] + Phosphate [cytosol] + Serine-glutamine-glycine tripeptide [cytosol]
   Genes: NP_bin_49_GM000865

39. Thiamine transport via ABC system (THMabc)
   ATP [cytosol] + H2O [cytosol] + Thiamin [extracellular space] → ADP [cytosol] + H+ [cytosol] + Phosphate [cytosol] + Thiamin [cytosol]

40. L tyrosine reversible transport via proton symport (TYRt2r)
   H+ [extracellular space] + L-Tyrosine [extracellular space] → H+ [cytosol] + L-Tyrosine [cytosol]

41. L valine reversible transport via proton symport (VALt2r)
   H+ [extracellular space] + L-Valine [extracellular space] → H+ [cytosol] + L-Valine [cytosol]

42. Facilitated diffusion (r0963)
   Folate [extracellular space] → Folate [cytosol]

43. ADD_xyl
   Diphosphate [extracellular space] + H+ [extracellular space] → Diphosphate [cytosol] + H+ [cytosol]

44. PIexchange
   Phosphate [extracellular space] ⇌ Phosphate [cytosol]

45. Acetoin transport via ABC system (ACTNabc)
   R Acetoin [extracellular space] + ATP [cytosol] + H2O [cytosol] → R Acetoin [cytosol] + ADP [cytosol] + H+ [cytosol] + Phosphate [cytosol]
   Genes: NP_bin_49_GM000033

46. Acetoin efflux  via ABC system (ACTNabc1)
   R Acetoin [cytosol] + ATP [cytosol] + H2O [cytosol] → R Acetoin [extracellular space] + ADP [cytosol] + H+ [cytosol] + Phosphate [cytosol]
   Genes: NP_bin_49_GM000033

47. Cobalt (Co+2) transport via diffusion (extracellular to cytoplasm) (COBALTt5)
   Co2+ [cytosol] ⇌ Co2+ [extracellular space]

48. Cobalt transport via ABC system (COabc)
   ATP [cytosol] + Co2+ [extracellular space] + H2O [cytosol] → ADP [cytosol] + Co2+ [cytosol] + H+ [cytosol] + Phosphate [cytosol]